Model Exported from COBRA Toolbox (emilpaulitz/PCM): Pyrimidine metabolism
Organism: an organism or community that the file does not name
43 reactions and 14 genes.

1. ATP:UDP phosphotransferase, EC 2.7.4.6
   Adenosine 5-triphosphate + Uridine diphosphate => Adenosine 5-diphosphate + Uridine triphosphate  (chloroplast)
   Genes: ATAre_2_5G61400

2. ATP:UMP phosphotransferase (reversible)
   Adenosine 5-diphosphate + Uridine diphosphate => Adenosine 5-triphosphate + Uridine 5-phosphate  (chloroplast)
   Genes: ATAre_2_3G27810

3. ATP:UMP phosphotransferase
   Adenosine 5-triphosphate + Uridine 5-phosphate => Adenosine 5-diphosphate + Uridine diphosphate  (chloroplast)
   Genes: ATAre_2_3G27810

4. ATP:CMP phosphotransferase (reversible)
   Adenosine 5-diphosphate + CDP => Adenosine 5-triphosphate + Cytidine 5-monophosphate  (chloroplast)
   Note: Imported from aragem model, gpr from Uniprot

5. ATP:CMP phosphotransferase
   Adenosine 5-triphosphate + Cytidine 5-monophosphate => Adenosine 5-diphosphate + CDP  (chloroplast)
   Note: Imported from aragem model, gpr from Uniprot

6. ATP:dTDP phosphotransferase (reversible)
   Adenosine 5-diphosphate + dTTP => Adenosine 5-triphosphate + H+, proton + dTDP  (chloroplast)
   Genes: ATAre_2_5G61400

7. ATP:CDP phosphotransferase, EC 2.7.4.6
   Adenosine 5-triphosphate + CDP => Adenosine 5-diphosphate + Cytidine triphosphate  (chloroplast)
   Genes: ATAre_2_5G61400

8. ATP:dCDP phosphotransferase (reversible)
   Adenosine 5-diphosphate + dCTP => Adenosine 5-triphosphate + H+, proton + dCDP  (chloroplast)
   Genes: ATAre_2_5G61400

9. ATP:dTDP phosphotransferase
   Adenosine 5-triphosphate + H+, proton + dTDP => Adenosine 5-diphosphate + dTTP  (chloroplast)
   Genes: ATAre_2_5G61400

10. ATP:dUDP phosphotransferase (reversible)
   Adenosine 5-diphosphate + dUTP => Adenosine 5-triphosphate + dUDP  (chloroplast)
   Genes: ATAre_2_5G61400

11. ATP:dCDP phosphotransferase
   Adenosine 5-triphosphate + H+, proton + dCDP => Adenosine 5-diphosphate + dCTP  (chloroplast)
   Genes: ATAre_2_5G61400

12. dCTP aminohydrolase
   H2O, water + dCTP => 3 H+, proton + dUTP + Ammonia  (chloroplast)
   Note: Evidence and GPR from Uniprot or BRENDA

13. 3-ureidopropanoate amidohydrolase
   H2O, water + H+, proton + 3-Ureidopropionate => beta-Alanine + CO2, carbon dioxide + Ammonia  (chloroplast)
   Note: Evidence and GPR from Uniprot or BRENDA

14. 5,6-Dihydrouracil:NADP+ oxidoreductase (reversible)
   NADPH + H+, proton + Uracil => NADP+ + 5,6-Dihydrouracil  (chloroplast)
   Genes: ATAre_2_3G26910

15. 5,6-Dihydrouracil:NADP+ oxidoreductase
   NADP+ + 5,6-Dihydrouracil => NADPH + H+, proton + Uracil  (chloroplast)
   Genes: ATAre_2_3G26910

16. uracil hydro-lyase (adding D-ribose 5-phosphate;pseudouridine-5'-phosphate-forming)
   2 H+, proton + D-Ribose 5-phosphate + Uracil => H2O, water + Pseudouridine 5'-phosphate  (chloroplast)
   Note: Evidence and GPR from Uniprot or BRENDA

17. uracil hydro-lyase (adding D-ribose 5-phosphate;pseudouridine-5'-phosphate-forming) (reversible)
   H2O, water + Pseudouridine 5'-phosphate => 2 H+, proton + D-Ribose 5-phosphate + Uracil  (chloroplast)
   Note: Evidence and GPR from Uniprot or BRENDA

18. 5,6-Dihydrothymine:NADP+ oxidoreductase (reversible)
   NADPH + H+, proton + Thymine => NADP+ + (R)-5,6-Dihydrothymine  (chloroplast)
   Genes: ATAre_2_3G26910

19. 5,6-Dihydrothymine:NADP+ oxidoreductase
   NADP+ + (R)-5,6-Dihydrothymine => NADPH + H+, proton + Thymine  (chloroplast)
   Genes: ATAre_2_3G26910

20. dCMP aminohydrolase
   H2O, water + H+, proton + dCMP => dUMP + Ammonia  (chloroplast)
   Note: Evidence and GPR from Uniprot or BRENDA

21. orotidine-5'-phosphate:diphosphate phospho-alpha-D-ribosyl-transferase (reversible)
   2 H+, proton + Orotate + 5-Phosphoribosyl 1-pyrophosphate => Diphosphate, Pyrophosphate + Orotidine 5'-phosphate  (chloroplast)
   Note: Evidence and GPR from Uniprot or BRENDA

22. UMP:diphosphate phospho-alpha-D-ribosyltransferase
   Diphosphate, Pyrophosphate + Uridine 5-phosphate => 5-Phosphoribosyl 1-pyrophosphate + Uracil  (chloroplast)
   Genes: ATAre_2_3G49100

23. UMP:diphosphate phospho-alpha-D-ribosyltransferase (reversible)
   5-Phosphoribosyl 1-pyrophosphate + Uracil => Diphosphate, Pyrophosphate + Uridine 5-phosphate  (chloroplast)
   Genes: ATAre_2_3G49100

24. orotidine-5'-phosphate:diphosphate phospho-alpha-D-ribosyl-transferase
   Diphosphate, Pyrophosphate + Orotidine 5'-phosphate => 2 H+, proton + Orotate + 5-Phosphoribosyl 1-pyrophosphate  (chloroplast)
   Note: Evidence and GPR from Uniprot or BRENDA

25. cytidine aminohydrolase
   H2O, water + H+, proton + Cytidine => Uridine + Ammonia  (chloroplast)
   Note: Evidence and GPR from Uniprot or BRENDA

26. dUTP nucleotidohydrolase
   H2O, water + H+, proton + dUTP => Diphosphate, Pyrophosphate + dUMP  (chloroplast)
   Note: Evidence and GPR from Uniprot or BRENDA

27. deoxycytidine aminohydrolase
   H2O, water + H+, proton + Deoxycytidine => Deoxyuridine + Ammonia  (chloroplast)
   Note: Evidence and GPR from Uniprot or BRENDA

28. ATP:pseudouridine 5'-phosphotransferase
   Adenosine 5-triphosphate + H+, proton + Pseudouridine => Adenosine 5-diphosphate + Pseudouridine 5'-phosphate  (chloroplast)
   Note: Evidence and GPR from Uniprot or BRENDA

29. UTP:formate 2'-oxidoreductase
   Formate + Uridine triphosphate + H+, proton => H2O, water + dUTP + CO2, carbon dioxide  (chloroplast)
   Note: Evidence and GPR from Uniprot or BRENDA

30. 5,6-dihydrouracil amidohydrolase
   H2O, water + 5,6-Dihydrouracil => 3-Ureidopropionate  (chloroplast)
   Note: Evidence and GPR from Uniprot or BRENDA

31. 5,6-dihydrouracil amidohydrolase (reversible)
   3-Ureidopropionate => H2O, water + 5,6-Dihydrouracil  (chloroplast)
   Note: Evidence and GPR from Uniprot or BRENDA

32. dUTP nucleotidohydrolase
   H2O, water + dUTP => Orthophosphate + H+, proton + dUDP  (chloroplast)
   Genes: ATAre_2_1G15250
   Note: Evidence and GPR from Uniprot or BRENDA

33. ATP:dUDP phosphotransferase
   Adenosine 5-triphosphate + dUDP => Adenosine 5-diphosphate + dUTP  (chloroplast)
   Genes: ATAre_2_5G61400

34. dUTP nucleotidohydrolase
   H2O, water + dUTP => Orthophosphate + H+, proton + dUDP  (chloroplast)
   Genes: ATAre_2_5G49320
   Note: Evidence and GPR from Uniprot or BRENDA

35. dUTP nucleotidohydrolase
   H2O, water + dUTP => Orthophosphate + H+, proton + dUDP  (chloroplast)
   Genes: ATAre_2_1G17310
   Note: Evidence and GPR from Uniprot or BRENDA

36. dUTP nucleotidohydrolase
   H2O, water + dUTP => Orthophosphate + H+, proton + dUDP  (chloroplast)
   Genes: ATAre_2_1G38430
   Note: Evidence and GPR from Uniprot or BRENDA

37. dUTP nucleotidohydrolase
   H2O, water + dUTP => Orthophosphate + H+, proton + dUDP  (chloroplast)
   Genes: ATAre_2_1G45660
   Note: Evidence and GPR from Uniprot or BRENDA

38. dUTP nucleotidohydrolase
   H2O, water + dUTP => Orthophosphate + H+, proton + dUDP  (chloroplast)
   Genes: ATAre_2_1G57740
   Note: Evidence and GPR from Uniprot or BRENDA

39. dUTP nucleotidohydrolase
   H2O, water + dUTP => Orthophosphate + H+, proton + dUDP  (chloroplast)
   Genes: ATAre_2_2G29860
   Note: Evidence and GPR from Uniprot or BRENDA

40. dUTP nucleotidohydrolase
   H2O, water + dUTP => Orthophosphate + H+, proton + dUDP  (chloroplast)
   Genes: ATAre_2_4G25940
   Note: Evidence and GPR from Uniprot or BRENDA

41. dUTP nucleotidohydrolase
   H2O, water + dUTP => Orthophosphate + H+, proton + dUDP  (chloroplast)
   Genes: ATAre_2_5G23100
   Note: Evidence and GPR from Uniprot or BRENDA

42. dUTP nucleotidohydrolase
   H2O, water + dUTP => Orthophosphate + H+, proton + dUDP  (chloroplast)
   Genes: ATAre_2_5G44600
   Note: Evidence and GPR from Uniprot or BRENDA

43. orotidine-5'-phosphate carboxy-lyase (UMP-forming)
   Orotidine 5'-phosphate => 2 H+, proton + Uridine 5-phosphate + CO2, carbon dioxide  (chloroplast)
   Note: Evidence and GPR from Uniprot or BRENDA

Genes: ATAre_2_5G61400, ATAre_2_3G27810, ATAre_2_3G49100, ATAre_2_3G26910, ATAre_2_1G15250, ATAre_2_5G49320, ATAre_2_1G17310, ATAre_2_1G38430, ATAre_2_1G45660, ATAre_2_1G57740, ATAre_2_2G29860, ATAre_2_4G25940, ATAre_2_5G23100, ATAre_2_5G44600